One subsystem of AGORA2 Escherichia coli 2 4168, a genome-scale metabolic model of Escherichia coli 2 4168, version 2.01: 31 reactions and 32 genes.

- phosphate + Sucrose ⇌ D-Fructose + D-Glucose 1-phosphate in the cytosol. Glucosyltransferase IV, reversible (EC 2.4.1.-), encoded by WP_000810495.1.
- D-Arabinose 5-phosphate + H2O + Phosphoenolpyruvate ⇌ 3-Deoxy-D-manno-octulosonate 8-phosphate + phosphate in the cytosol. 3-deoxy-D-manno-octulosonic-acid 8-phosphate synthease, reversible (EC 2.5.1.55), encoded by EC24168_RS01295.
- H2O + 3-Deoxy-D-manno-octulosonate 8-phosphate → 3-Deoxy-D-manno-2-octulosonate + phosphate in the cytosol. 3-deoxy-manno-octulosonate-8-phosphatase (EC 3.1.3.45), encoded by EC24168_RS11500.
- CTP + 3-Deoxy-D-manno-2-octulosonate → CMP-3-deoxy-D-manno-octulosonate + Diphosphate in the cytosol. 3-deoxy-manno-octulosonate cytidylyltransferase (EC 2.7.7.38), encoded by (EC24168_RS02615 or WP_000011603.1) or (WP_000922446.1 or EC24168_RS00230 or EC24168_RS05080).
- CMP-3-deoxy-D-manno-octulosonate + KDO-lipid IV(A) ⇌ CMP + H+ + KDO(2)-lipid IV(A) in the cytosol. 3-deoxy-D-manno-octulosonic acid transferase (EC 2.4.99.13), no gene assigned.
- Dodecanoyl-ACP (n-C12:0ACP) + KDO(2)-lipid IV(A) → acyl carrier protein + KDO(2)-lipid IV(A) with laurate in the cytosol. Endotoxin Synthesis (lauroyl transferase) (EC 2.3.1.-), encoded by EC24168_RS15535 or EC24168_RS01950 or EC24168_RS18025.
- KDO(2)-lipid IV(A) with laurate + Myristoyl-ACP (n-C14:0ACP) → acyl carrier protein + KDO(2)-lipid (A) in the cytosol. Endotoxin Synthesis (myristoyl transferase) (EC 2.3.1.-), encoded by WP_001295501.1.
- ADP-L-glycero-D-manno-heptose + KDO(2)-lipid (A) → ADP + H+ + heptosyl-kdo2-lipidA in the cytosol. heptosyltransferase I (LPS core synthesis) (EC 2.4.1.-), encoded by EC24168_RS09430.
- ADP-L-glycero-D-manno-heptose + heptosyl-kdo2-lipidA → ADP + H+ + heptosyl-heptosyl-kdo2-lipidA in the cytosol. heptosyltransferase II (LPS core synthesis) (EC 2.4.1.-), encoded by EC24168_RS09435.
- ATP + heptosyl-heptosyl-kdo2-lipidA → ADP + H+ + phospho-heptosyl-heptosyl-kdo2-lipidA in the cytosol. LPS heptose kinase I (LPS core synthesis) (EC 2.7.1.166), encoded by EC24168_RS09390.
- ADP-L-glycero-D-manno-heptose + phospho-heptosyl-heptosyl-kdo2-lipidA → ADP + H+ + heptosyl-phospho-heptosyl-heptosyl-kdo2-lipidA in the cytosol. heptosyltransferase III (LPS core synthesis) (EC 2.4.1.-), encoded by EC24168_RS09380.
- ATP + heptosyl-phospho-heptosyl-heptosyl-kdo2-lipidA → ADP + H+ + phospho-heptosyl-phospho-heptosyl-heptosyl-kdo2-lipidA in the cytosol. LPS heptose kinase II (LPS core synthesis) (EC 2.7.1.167), no gene assigned.
- CMP-3-deoxy-D-manno-octulosonate + phospho-heptosyl-phospho-heptosyl-heptosyl-kdo2-lipidA → CMP + H+ + kdo-phospho-heptosyl-phospho-heptosyl-heptosyl-kdo2-lipidA in the cytosol. 3-deoxy-D-manno-octulosonic acid transferase III (LPS core biosynthesis) (EC 2.4.99.12), encoded by EC24168_RS09420.
- dTDP-L-rhamnose + kdo-phospho-heptosyl-phospho-heptosyl-heptosyl-kdo2-lipidA → dTDP + H+ + inner core oligosaccharide lipid A (E coli) in the cytosol. rhamnosyltransferase I (LPS core biosynthesis) (EC 2.4.1.-), no gene assigned.
- inner core oligosaccharide lipid A (E coli) + UDPglucose → glucosyl-inner core oligosaccharide lipid A + H+ + UDP in the cytosol. glucosyltransferase I (LPS core synthesis) (EC 2.4.1.-), encoded by EC24168_RS09385.
- glucosyl-inner core oligosaccharide lipid A + UDPglucose → galactosyl-glucosyl-inner core oligosaccharide lipid A + H+ + UDP in the cytosol. galactosyltransferase I (LPS core synthesis) (EC 2.4.1.-), encoded by EC24168_RS09400.
- galactosyl-glucosyl-inner core oligosaccharide lipid A + UDPglucose → glucosyl-galactosyl-glucosyl-inner core oligosaccharide lipid A + H+ + UDP in the cytosol. glucosyltransferase II (LPS core synthesis) (EC 2.4.1.-), encoded by EC24168_RS09395.
- glucosyl-galactosyl-glucosyl-inner core oligosaccharide lipid A + UDPglucose → glucosyl-glucosyl-galactosyl-glucosyl-inner core oligosaccharide lipid A + H+ + UDP in the cytosol. glucosyltransferase III (LPS core synthesis) (EC 2.4.1.-), no gene assigned.
- ADP-L-glycero-D-manno-heptose + glucosyl-glucosyl-galactosyl-glucosyl-inner core oligosaccharide lipid A → ADP + core oligosaccharide lipid A + H+ in the cytosol. heptosyltransferase IV (LPS core synthesis) (EC 2.4.1.56), encoded by EC24168_RS0223065.
- CMP-3-deoxy-D-manno-octulosonate + 2,3,23-Tetrakis(beta-hydroxymyristoyl)-D-glucosaminyl-1,6-beta-D-glucosamine 1,4-bisphosphate → CMP + H+ + KDO-lipid IV(A) in the cytosol. 3-deoxy-D-manno-octulosonic acid transferase (EC 2.4.99.12), no gene assigned.
- Sedoheptulose 7-phosphate ⇌ D-Glycero-D-manno-heptose 7-phosphate in the cytosol. sedoheptulose 7-phosphate isomerase (reversible) (EC 5.3.1.-), no gene assigned.
- ATP + D-Glycero-D-manno-heptose 7-phosphate → ADP + D-Glycero-D-manno-heptose 1,7-bisphosphate + H+ in the cytosol. D-glycero-D-manno-heptose 7-phosphate kinase (EC 2.7.1.167, 2.7.7.70), no gene assigned.
- D-Glycero-D-manno-heptose 1,7-bisphosphate + H2O → D-Glycero-D-manno-heptose 1-phosphate + phosphate in the cytosol. D-glycero-D-manno-heptose 1,7-bisphosphate phosphatase (EC 3.1.3.82, 3.1.3.83), encoded by EC24168_RS04950 or WP_001373522.1.
- ATP + D-Glycero-D-manno-heptose 1-phosphate + H+ → ADP-D-glycero-D-manno-heptose + Diphosphate in the cytosol. D-glycero-D-manno-hepose 1-phosphate adenyltransferase (EC 2.7.1.167, 2.7.7.70), no gene assigned.
- ADP-D-glycero-D-manno-heptose → ADP-L-glycero-D-manno-heptose in the cytosol. ADP-D-glycero-D-manno-heptose epimerase (EC 5.1.3.20), encoded by EC24168_RS09440.
- dTDP-4-dehydro-6-deoxy-L-mannose(2-) + H+ + NADPH ⇌ dTDP-L-rhamnose + NADP+ in the cytosol. dTDP-4-dehydrorhamnose reductase, reversible (EC 1.1.1.133), no gene assigned.
- H2O + UDP-3-O-(3-hydroxytetradecanoyl)-N-acetylglucosamine → Acetate + UDP-3-O-(3-hydroxytetradecanoyl)-D-glucosamine in the cytosol. UDP-3-O-acetylglucosamine deacetylase (EC 3.5.1.108), encoded by EC24168_RS05435 or WP_000595482.1.
- (R)-3-Hydroxytetradecanoyl-[acyl-carrier protein] + UDP-3-O-(3-hydroxytetradecanoyl)-D-glucosamine → acyl carrier protein + H+ + UDP-2,3-bis(3-hydroxytetradecanoyl)glucosamine in the cytosol. UDP-3-O-(3-hydroxymyristoyl)glucosamine acyltransferase (EC 2.3.1.191), encoded by EC24168_RS05060.
- 2,3-Bis(3-hydroxytetradecanoyl)-beta-D-glucosaminyl 1-phosphate + UDP-2,3-bis(3-hydroxytetradecanoyl)glucosamine → H+ + Lipid A Disaccharide + UDP in the cytosol. Lipid A disaccaride synthase (EC 2.4.1.182), encoded by WP_000139654.1 or EC24168_RS05045.
- ATP + Lipid A Disaccharide → ADP + H+ + 2,3,23-Tetrakis(beta-hydroxymyristoyl)-D-glucosaminyl-1,6-beta-D-glucosamine 1,4-bisphosphate in the cytosol. Tetraacyldisaccharide 4kinase (EC 2.7.1.130), encoded by EC24168_RS02630 or WP_000570539.1.
- H2O + UDP-2,3-bis(3-hydroxytetradecanoyl)glucosamine → 2 H+ + 2,3-Bis(3-hydroxytetradecanoyl)-beta-D-glucosaminyl 1-phosphate + UMP in the cytosol. UDP-sugar hydrolase (EC 3.6.1.45), encoded by EC24168_RS20270.

Genes: EC24168_RS09440, EC24168_RS15535, EC24168_RS01950, EC24168_RS18025, WP_001295501.1, EC24168_RS09400, EC24168_RS09385, EC24168_RS09395, WP_000810495.1, EC24168_RS04950, WP_001373522.1, EC24168_RS09390, EC24168_RS09430, EC24168_RS09435, EC24168_RS09380, EC24168_RS0223065, EC24168_RS02615, WP_000011603.1, WP_000922446.1, EC24168_RS00230, EC24168_RS05080, EC24168_RS11500, EC24168_RS01295, WP_000139654.1, EC24168_RS05045, EC24168_RS09420, EC24168_RS02630, WP_000570539.1, EC24168_RS05060, EC24168_RS05435, WP_000595482.1, EC24168_RS20270

Subsystem: Lipopolysaccharide biosynthesis